Thiamine metabolism in Bacillus licheniformis ATCC 14580
Subsystem of AGORA2 Bacillus licheniformis ATCC 14580, a genome-scale metabolic model of Bacillus licheniformis ATCC 14580, version 2.01. It holds 12 reactions and 13 genes.

- 5-amino-1-(5-phospho-D-ribosyl)imidazole + H2O => 4-Amino-5-hydroxymethyl-2-methylpyrimidine + glycolaldehyde + 0.5 O2 + phosphate in the cytosol. 4-amino-5-hydroxymethyl-2-methylpyrimidine synthetase, encoded by g.649.peg.4330.
- 4-Amino-5-hydroxymethyl-2-methylpyrimidine + ATP => 4-Amino-2-methyl-5-phosphomethylpyrimidine + ADP + H+ in the cytosol. hydroxymethylpyrimidine kinase (ATP) (EC 2.7.1.49), encoded by 279010.5.peg.2482 or 279010.5.peg.2919.
- 4-Amino-2-methyl-5-phosphomethylpyrimidine + ATP => 2-Methyl-4-amino-5-hydroxymethylpyrimidine diphosphate + ADP in the cytosol. phosphomethylpyrimidine kinase (EC 2.7.4.7), encoded by 279010.5.peg.2482 or 279010.5.peg.2919.
- 2-Methyl-4-amino-5-hydroxymethylpyrimidine diphosphate + 4-Methyl-5-(2-phosphoethyl)-thiazole + H+ => Diphosphate + Thiamin monophosphate in the cytosol. thiamine-phosphate diphosphorylase (EC 2.5.1.3), encoded by 279010.5.peg.3172.
- ATP + Thiamin monophosphate => ADP + Thiamine diphosphate in the cytosol. thiamine-phosphate kinase (EC 2.7.4.16), encoded by g.649.peg.4272.
- 5-amino-1-(5-phospho-D-ribosyl)imidazole + H2O + NAD+ => 4-Amino-2-methyl-5-phosphomethylpyrimidine + 2 Formate + 3 H+ + NADH in the cytosol. 4-amino-2-methyl-5-phosphomethylpyrimidine synthetase, encoded by 279010.5.peg.1525.
- Glycine + O2 => Hydrogen peroxide + Iminoglycine in the cytosol. Glycine oxidase (EC 1.4.3.19), encoded by g.649.peg.42.
- Glycine + H2O + O2 => glyoxylate + Hydrogen peroxide + Ammonium in the cytosol. GLYO1, encoded by g.649.peg.42.
- ATP + L-cysteine + 1-deoxy-D-xylulose 5-phosphate + L-tyrosine => 4-Hydroxy-benzyl alcohol + 4-Methyl-5-(2-phosphoethyl)-thiazole + L-alanine + AMP + CO2 + H2O + H+ + Diphosphate in the cytosol. thiazole phosphate synthesis, encoded by 279010.5.peg.2480.
- ATP + Thiamin => AMP + H+ + Thiamine diphosphate in the cytosol. Thiamin Pyrophosphokinase (Ec 2.7.6.2), encoded by g.649.peg.310.
- H2O + Thiamin => 4-Amino-5-hydroxymethyl-2-methylpyrimidine + 4-Methyl-5-(2-hydroxyethyl)-thiazole + H+ in the cytosol. thiaminase (EC 3.5.99.2), encoded by g.649.peg.795 or (g.649.peg.3547 or g.649.peg.4124).
- 4-Methyl-5-(2-hydroxyethyl)-thiazole + ATP => 4-Methyl-5-(2-phosphoethyl)-thiazole + ADP + H+ in the cytosol. hydroxyethylthiazole kinase (EC 2.7.1.50), encoded by g.649.peg.3116.

Genes: g.649.peg.4330, 279010.5.peg.1525, g.649.peg.42, g.649.peg.3116, 279010.5.peg.2482, 279010.5.peg.2919, 279010.5.peg.2480, g.649.peg.310, g.649.peg.795, g.649.peg.3547, g.649.peg.4124, g.649.peg.4272, 279010.5.peg.3172